One subsystem of TRUNC_050 (petemeng/metagenomics-best-practices), a genome-scale metabolic model of an organism or community that the file does not name: 23 reactions and 1 gene.

1. 2,5-dioxopentanoate:NADP+ 5-oxidoreductase, EC 1.2.1.3
   H2O + NADP + 2,5-Dioxopentanoate ⇌ 2 H+ + NADPH + 2-Oxoglutarate  (cytosol)
   Genes: TRUNC_050__k141_48685_4
   KEGG R00264; MetaNetX MNXR106443

2. Acetaldehyde:NAD+ oxidoreductase, EC 1.2.1.3
   H2O + NAD + Acetaldehyde → 2 H+ + NADH + Acetate  (cytosol)
   Genes: TRUNC_050__k141_48685_4
   KEGG R00710; MetaNetX MNXR95749

3. 3-aminopropanal:NAD+ oxidoreductase, EC 1.2.1.3
   2 H+ + NADH + beta-Alanine ⇌ H2O + NAD + 3-Aminopropanal  (cytosol)
   Genes: TRUNC_050__k141_48685_4
   KEGG R00904; MetaNetX MNXR95748

4. D-Glyceraldehyde:NAD+ oxidoreductase, EC 1.2.1.3
   H2O + NAD + D-Glyceraldehyde → 2 H+ + NADH + Glycerate  (cytosol)
   Genes: TRUNC_050__k141_48685_4
   KEGG R01752; MetaNetX MNXR100310

5. 4-Aminobutyraldehyde:NAD+ oxidoreductase, EC 1.2.1.3
   H2O + NADP + 4-Aminobutanal → 2 H+ + NADPH + GABA  (cytosol)
   Genes: TRUNC_050__k141_48685_4
   KEGG R01986; MetaNetX MNXR94991

6. 4-aminobutanal:NAD+ 1-oxidoreductase, EC 1.2.1.3
   H2O + NAD + 4-Aminobutanal → 2 H+ + NADH + GABA  (cytosol)
   Genes: TRUNC_050__k141_48685_4
   KEGG R02549; MetaNetX MNXR95191

7. Indole-3-acetaldehyde:NAD+ oxidoreductase, EC 1.2.1.3
   H2O + NAD + Indoleacetaldehyde ⇌ 2 H+ + NADH + Indoleacetate  (cytosol)
   Genes: TRUNC_050__k141_48685_4
   KEGG R02678; MetaNetX MNXR95744

8. 2-Propyn-1-al:NAD+ oxidoreductase, EC 1.2.1.3
   H2O + NAD + 2-Propyn-1-al ⇌ 2 H+ + NADH + Propynoate  (cytosol)
   Genes: TRUNC_050__k141_48685_4
   KEGG R02940; MetaNetX MNXR107839

9. D-Glucuronolactone:NAD+ oxidoreductase, EC 1.2.1.3
   2 H2O + NAD + Glucurone → 3 H+ + NADH + D-Glucarate  (cytosol)
   Genes: TRUNC_050__k141_48685_4
   KEGG R02957; MetaNetX MNXR95753

10. 4-Trimethylammoniobutanal:NAD+ 1-oxidoreductase, EC 1.2.1.3
   H2O + NAD + 4-Trimethylammoniobutanal ⇌ 2 H+ + NADH + gamma-butyrobetaine  (cytosol)
   Genes: TRUNC_050__k141_48685_4
   KEGG R03283; MetaNetX MNXR108074

11. 3,4-Dihydroxyphenylacetaldehyde:NAD+ oxidoreductase, EC 1.2.1.3
   H2O + NAD + Protocatechuatealdehyde ⇌ 2 H+ + NADH + Homoprotocatechuate  (cytosol)
   Genes: TRUNC_050__k141_48685_4
   KEGG R03300; MetaNetX MNXR94831

12. (S)-Methylmalonate semialdehyde:NAD+ oxidoreductase, EC 1.2.1.3
   H2O + NAD + 3-Oxo-2-methylpropanoate ⇌ 2 H+ + NADH + Methylmalonate  (cytosol)
   Genes: TRUNC_050__k141_48685_4

13. Imidazole acetaldehyde:NAD+ oxidoreductase, EC 1.2.1.3
   H2O + NAD + Imidazole acetaldehyde ⇌ 2 H+ + NADH + 4-Imidazoleacetate  (cytosol)
   Genes: TRUNC_050__k141_48685_4
   KEGG R04065; MetaNetX MNXR95745

14. 3alpha,7alpha-Dihydroxy-5beta-cholestan-26-al:NAD+ oxidoreductase, EC 1.2.1.3
   H2O + NAD + 3alpha,7alpha-Dihydroxy-5beta-cholestan-26-al ⇌ 2 H+ + NADH + 3alpha,7alpha-Dihydroxy-5beta-cholestanate  (cytosol)
   Genes: TRUNC_050__k141_48685_4
   KEGG R04506; MetaNetX MNXR108934

15. 3,4-Dihydroxymandelaldehyde:NAD+ oxidoreductase, EC 1.2.1.3
   H2O + NAD + 3,4-Dihydroxymandelaldehyde ⇌ 2 H+ + NADH + Dihydroxymandelic acid  (cytosol)
   Genes: TRUNC_050__k141_48685_4
   KEGG R04882; MetaNetX MNXR109188

16. 3-Methoxy-4-hydroxyphenylglycolaldehyde:NAD+ oxidoreductase, EC 1.2.1.3
   H2O + NAD + 3-Methoxy-4-hydroxyphenylglycolaldehyde ⇌ 2 H+ + NADH + Vanillylmandelic acid  (cytosol)
   Genes: TRUNC_050__k141_48685_4
   KEGG R04891; MetaNetX MNXR109196

17. 5-Hydroxyindoleacetaldehyde:NAD+ oxidoreductase, EC 1.2.1.3
   H2O + NAD + 5-Hydroxyindoleacetaldehyde ⇌ 2 H+ + NADH + 5-Hydroxyindoleacetate  (cytosol)
   Genes: TRUNC_050__k141_48685_4
   KEGG R04903; MetaNetX MNXR109205

18. N4-Acetylaminobutanal:NAD+ oxidoreductase, EC 1.2.1.3
   H2O + NAD + N4-Acetylaminobutanal ⇌ 2 H+ + NADH + 4-Acetamidobutanoate  (cytosol)
   Genes: TRUNC_050__k141_48685_4
   KEGG R05050; MetaNetX MNXR101805

19. Chloroacetaldehyde:NAD+ oxidoreductase, EC 1.2.1.4
   H2O + NAD + 2-Chloroethanal ⇌ 2 H+ + NADH + Chloroacetic acid  (cytosol)
   Genes: TRUNC_050__k141_48685_4
   KEGG R05286; MetaNetX MNXR109457

20. Aldehyde:NAD+ oxidoreductase, EC 1.2.1.3
   H2O + NAD + Perillaldehyde ⇌ 2 H+ + NADH + Perillic acid  (cytosol)
   Genes: TRUNC_050__k141_48685_4
   KEGG R06366; MetaNetX MNXR110183

21. 1-octanal dehydrogenase (NAD+), EC 1.2.1.3
   H2O + NAD + octanal ⇌ 2 H+ + NADH + octanoate  (cytosol)
   Genes: TRUNC_050__k141_48685_4
   MetaNetX MNXR95760

22. fatty aldehyde dehydrogenase, EC 1.2.1.3
   H2O + NAD + 1-Octanal ⇌ 2 H+ + NADH + octanoate  (cytosol)
   Genes: TRUNC_050__k141_48685_4

23. 3-Butyn-1-al:NAD+ oxidoreductase, EC 1.2.1.3
   H2O + NAD + 3-Butyn-1-al ⇌ 2 H+ + NADH + 3-Butynoate  (cytosol)
   Genes: TRUNC_050__k141_48685_4

Subsystem: ethanol degradation II